AGORA2 Helicobacter pylori MALT: Urea cycle
Organism: Helicobacter pylori MALT
3 reactions and 2 genes.
Reactions are grouped by the subsystem they have in other AGORA2 strains.

reaction | equation | compartment | EC | gene rule | PMID
ARGN: Arginase | L-arginine + Water → Ornithine + Urea | cytoplasm | 3.5.3.1 | A607_RS02965 | -
G5SADs: L-Glutamate 5-Semialdehyde Dehydratase (Spontaneous) | L-Glutamate 5-semialdehyde → 1-Pyrroline-5-carboxylate + Water + proton | cytoplasm | - | - | -
SPMS: Spermidine Synthase | S-Adenosylmethioninamine + Putrescine → 5-Methylthioadenosine + proton + Spermidine | cytoplasm | 2.5.1.16 | A607_RS09320 | -